Leptolyngbya_sp.O-77 (paromita98/RECONSTRUCTION-OF-GENOME-SCALE-METABOLIC-MODEL): CMP-8-amino-3,8-dideoxy-D-manno-octulosonate biosynthesis
Organism: an organism or community that the file does not name
3 reactions and 2 genes.

1. D-arabinose-5-phosphate aldose-ketose-isomerase (rxn01117_c0), EC 5.3.1.13
   D-Arabinose5-phosphate ⇌ D-Ribulose5-phosphate  (cytosol)
   Genes: NZ_AP017367_1_4264006_4264899

2. phosphoenolpyruvate:D-arabinose-5-phosphate C-(1-carboxyvinyl)transferase (phosphate-hydrolysing, 2-carboxy-2-oxoethyl-forming) (rxn02331_c0), EC 2.5.1.55, 4.1.2.16
   H2O + Phosphoenolpyruvate + D-Arabinose5-phosphate → Phosphate + 3-Deoxy-D-manno-octulosonate8-phosphate  (cytosol)
   Genes: NZ_AP017367_1_4267550_4268299

3. 3-Deoxy-D-manno-octulosonate-8-phosphate 8-phosphohydrolase (rxn02404_c0), EC 3.1.3.45
   H2O + 3-Deoxy-D-manno-octulosonate8-phosphate → Phosphate + KDO  (cytosol)